AGORA2 Bacteroides uniformis CL03T12C37: Squalene and cholesterol synthesis
Organism: Bacteroides uniformis CL03T12C37
3 reactions and 7 genes.

1. (2E,6E)-farnesyl-diphosphate diphosphate-lyase(alpha-farnesene-forming) (FDPDPL)
   Farnesyl diphosphate ⇌ alpha-Farnesene + Diphosphate  (cytosol)
   Genes: WP_005833146.1 or HMPREF1073_RS01240

2. Isopentenyl-Diphosphate D-Isomerase (IPDDI), EC 5.3.3.2
   Isopentenyl diphosphate ⇌ Dimethylallyl diphosphate  (cytosol)
   Genes: HMPREF1073_RS00710 or HMPREF1073_RS19165

3. Mevalonate Kinase (ATP) Cytosol (MEVK1c)
   ATP + (R)-mevalonate → (R)-5-phosphonatomevalonate(3-) + ADP + H+  (cytosol)
   Genes: WP_005833892.1 or HMPREF1073_RS12390 or HMPREF1073_RS16360